Histidine metabolism in an organism or community that the file does not name
Subsystem of MegaModel for ASV01464;seqs=6653;samples=108 from 1 members (ModelSEED/MicrobiomeNotebooks), a genome-scale metabolic model of an organism or community that the file does not name. It holds 10 reactions and 10 genes.
The model file names no subsystems; reactions are grouped by the subsystem or pathway that their identifiers have in BiGG, VMH, KEGG or MetaCyc, so a group may be only a fragment of its pathway.

1. histidinol-phosphatase (HISTP), EC 3.1.3.15
   L-Histidinol phosphate + H2O -> L-Histidinol + phosphate  (cytosol)
   Genes: SFHG_RS05100

2. L-histidinol:NAD+ oxidoreductase (HISTDOX)
   L-Histidinol + NAD+ <-> L-Histidinal + H+ + NADH  (cytosol)
   Genes: SFHG_RS02115

3. L-histidinal:NAD+ oxidoreductase (HISTLOX)
   H2O + L-Histidinal + NAD+ -> 2 H+ + L-histidine + NADH  (cytosol)
   Genes: SFHG_RS02115

4. Phosphoribosylpyrophosphate Synthetase (PRPPS), EC 2.7.6.1
   alpha-D-Ribose 5-phosphate + ATP <-> AMP + H+ + 5-Phospho-alpha-D-ribose 1-diphosphate  (cytosol)
   Genes: SFHG_RS07090

5. ATP phosphoribosyltransferase (ATPPRT), EC 2.4.2.17
   ATP + 5-Phospho-alpha-D-ribose 1-diphosphate -> 1-(5-Phosphoribosyl)-ATP + Diphosphate  (cytosol)
   Genes: SFHG_RS02110 or (SFHG_RS02110 and unknown gene)

6. phosphoribosyl-ATP pyrophosphatase (PRATPP), EC 3.6.1.31
   H2O + 1-(5-Phosphoribosyl)-ATP -> H+ + Diphosphate + 1-(5-Phosphoribosyl)-AMP  (cytosol)
   Genes: SFHG_RS07200 and SFHG_RS02145

7. phosphoribosyl-AMP cyclohydrolase (PRAMPC), EC 3.5.4.19
   1-(5-Phosphoribosyl)-AMP + H2O -> 1-(5-Phosphoribosyl)-5-[(5-phosphoribosylamino)methylideneamino]imidazole-4-carboxamide  (cytosol)
   Genes: SFHG_RS02145 and SFHG_RS07200

8. 1-(5-phosphoribosyl)-5-[(5-phosphoribosylamino)methylideneamino)imidazole-4-carboxamide isomerase (PRMICI), EC 5.3.1.16
   1-(5-Phosphoribosyl)-5-[(5-phosphoribosylamino)methylideneamino]imidazole-4-carboxamide <-> 5-[(5-phospho-1-deoxyribulos-1-ylamino)methylideneamino]-1-(5-phosphoribosyl)imidazole-4-carboxamide  (cytosol)
   Genes: SFHG_RS02135

9. Imidazole-glycerol-3-phosphate synthase (IG3PS), EC 2.4.2.-
   5-[(5-phospho-1-deoxyribulos-1-ylamino)methylideneamino]-1-(5-phosphoribosyl)imidazole-4-carboxamide + L-glutamine -> D-erythro-1-(Imidazol-4-yl)glycerol 3-phosphate + 5-Amino-1-(5-Phospho-D-ribosyl)imidazole-4-carboxamide + L-glutamate + H+  (cytosol)
   Genes: SFHG_RS02140 and SFHG_RS02130

10. imidazoleglycerol-phosphate dehydratase (IGPDH), EC 4.2.1.19
   D-erythro-1-(Imidazol-4-yl)glycerol 3-phosphate -> H2O + 3-(Imidazol-4-yl)-2-oxopropyl phosphate  (cytosol)
   Genes: SFHG_RS02125

Genes: SFHG_RS02110, SFHG_RS02115, SFHG_RS05100, SFHG_RS02140, SFHG_RS02130, SFHG_RS02125, SFHG_RS02145, SFHG_RS07200, SFHG_RS02135, SFHG_RS07090